One subsystem of 260223_iJN1463_updated_6 (AzizBenA/iJN1463_plastic_producer), a genome-scale metabolic model of Pseudomonas putida KT2440: 286 reactions and 231 genes (part 1 of 2).
The model file names no subsystems; reactions are grouped by the subsystem or pathway that their identifiers have in BiGG, VMH, KEGG or MetaCyc, so a group may be only a fragment of its pathway.

1. 2 5 diketo D gluconate transport via proton symport  reversible  periplasm
   2,5-diketo-D-gluconate [periplasm] + H+ [periplasm] <=> 2,5-diketo-D-gluconate [cytosol] + H+ [cytosol]

2. 2-Acyl-sn-glycero-3-phosphoethanolamine (n-C16:0) transporter via facilitated diffusion (periplasm)
   2-Acyl-sn-glycero-3-phosphoethanolamine (n-C16:0) [periplasm] => 2-Acyl-sn-glycero-3-phosphoethanolamine (n-C16:0) [cytosol]
   Genes: PP_1700

3. 2-Acyl-sn-glycero-3-phosphoethanolamine (n-C16:1) transporter via facilitated diffusion (periplasm)
   2-Acyl-sn-glycero-3-phosphoethanolamine (n-C16:1) [periplasm] => 2-Acyl-sn-glycero-3-phosphoethanolamine (n-C16:1) [cytosol]
   Genes: PP_1700

4. 2-Acyl-sn-glycero-3-phosphoethanolamine (n-C18:0) transporter via facilitated diffusion (periplasm)
   2-Acyl-sn-glycero-3-phosphoethanolamine (n-C18:0) [periplasm] => 2-Acyl-sn-glycero-3-phosphoethanolamine (n-C18:0) [cytosol]
   Genes: PP_1700

5. 2-Acyl-sn-glycero-3-phosphoethanolamine (n-C18:1) transporter via facilitated diffusion (periplasm)
   2-Acyl-sn-glycero-3-phosphoethanolamine (n-C18:1) [periplasm] => 2-Acyl-sn-glycero-3-phosphoethanolamine (n-C18:1) [cytosol]
   Genes: PP_1700

6. 2-Acyl-sn-glycero-3-phosphoglycerol (n-C16:0) transporter via facilitated diffusion (periplasm)
   2-Acyl-sn-glycero-3-phosphoglycerol (n-C16:0) [periplasm] => 2-Acyl-sn-glycero-3-phosphoglycerol (n-C16:0) [cytosol]
   Genes: PP_1700

7. 2-Acyl-sn-glycero-3-phosphoglycerol (n-C16:1) transporter via facilitated diffusion (periplasm)
   2-Acyl-sn-glycero-3-phosphoglycerol (n-C16:1) [periplasm] => 2-Acyl-sn-glycero-3-phosphoglycerol (n-C16:1) [cytosol]
   Genes: PP_1700

8. 2-Acyl-sn-glycero-3-phosphoglycerol (n-C18:0) transporter via facilitated diffusion (periplasm)
   2-Acyl-sn-glycero-3-phosphoglycerol (n-C18:0) [periplasm] => 2-Acyl-sn-glycero-3-phosphoglycerol (n-C18:0) [cytosol]
   Genes: PP_1700

9. 2-Acyl-sn-glycero-3-phosphoglycerol (n-C18:1) transporter via facilitated diffusion (periplasm)
   2-Acyl-sn-glycero-3-phosphoglycerol (n-C18:1) [periplasm] => 2-Acyl-sn-glycero-3-phosphoglycerol (n-C18:1) [cytosol]
   Genes: PP_1700

10. 2 ketogluconate transporter
   2-Dehydro-D-gluconate [periplasm] + H+ [periplasm] => 2-Dehydro-D-gluconate [cytosol] + H+ [cytosol]
   Genes: kguT [PP_3377]

11. DHCINM transport via diffusion   periplasm
   3,4-Dihydroxy-trans-cinnamate [periplasm] <=> 3,4-Dihydroxy-trans-cinnamate [cytosol]

12. 3 4 Dihydroxy L phenylalanine transport
   3,4-Dihydroxy-L-phenylalanine [periplasm] + H+ [periplasm] => 3,4-Dihydroxy-L-phenylalanine [cytosol] + H+ [cytosol]

13. Citrate transport via sodium symport  periplasm
   Cis-Aconitate [periplasm] + Sodium [periplasm] => Cis-Aconitate [cytosol] + Sodium [cytosol]
   Genes: PP_1416 and PP_1417 and PP_1418

14. O-Acetyl-L-serine export via facilitated transport
   O-Acetyl-L-serine [cytosol] => O-Acetyl-L-serine [periplasm]
   Genes: eamA [PP_2872]

15. Allantoin transport in via proton symport (periplasm)
   Allantoin [periplasm] + H+ [periplasm] <=> Allantoin [cytosol] + H+ [cytosol]
   Genes: PP_4309

16. Ampicilin transport  periplasm
   Ampicillin [periplasm] => Ampicillin [cytosol]

17. Aerobactin transport via ABC system (periplasm)
   Aerobactin [periplasm] + ATP [cytosol] + H2O [cytosol] => ADP [cytosol] + Aerobactin [cytosol] + H+ [cytosol] + Phosphate [cytosol]
   Genes: (PP_2417 and PP_2416 and PP_2418) or ((PP_2593 or fatD [PP_2594]) and PP_2592 and fatB [PP_2591])

18. L-arabinose transport via proton antiport (periplasm)
   L-Arabinose [cytosol] + H+ [periplasm] => L-Arabinose [periplasm] + H+ [cytosol]
   Genes: sotB [PP_2428]

19. L-arginine transport via ABC system (periplasm), EC 3.6.3.21
   L-Arginine [periplasm] + ATP [cytosol] + H2O [cytosol] => ADP [cytosol] + L-Arginine [cytosol] + H+ [cytosol] + Phosphate [cytosol]
   Genes: (hisP [PP_4483] and hisM [PP_4484] and hisQ [PP_4485] and argT [PP_4486]) or (yhdW [PP_1297] and yhdY [PP_1299] and yhdZ [PP_1300] and yhdX [PP_1298])

20. Arginine/ornithine antiporter (periplasm)
   L-Arginine [periplasm] + Ornithine [cytosol] <=> L-Arginine [cytosol] + Ornithine [periplasm]
   Genes: arcD-I [PP_1002] or arcD-II [PP_1003]

21. Ornithine transport via ABC system (periplasm), EC 3.6.3.21
   ATP [cytosol] + H2O [cytosol] + Ornithine [periplasm] => ADP [cytosol] + H+ [cytosol] + Ornithine [cytosol] + Phosphate [cytosol]
   Genes: (hisP [PP_4483] and hisM [PP_4484] and hisQ [PP_4485] and argT [PP_4486]) or (PP_0280 and PP_0281 and artJ [PP_0282] and aotP [PP_0283])

22. L lysine transport in via proton symport  periplasm
   L-Arginine [periplasm] + H+ [periplasm] => L-Arginine [cytosol] + H+ [cytosol]
   Genes: rocE [PP_3727]

23. Arsenate reversible transport via symport (periplasm)
   Arsenate [periplasm] + H+ [periplasm] => Arsenate [cytosol] + H+ [cytosol]
   Genes: pitB [PP_1373] or PP_4103

24. Benzoate transport in via proton symport (periplasm)
   Benzoate [periplasm] + H+ [periplasm] <=> Benzoate [cytosol] + H+ [cytosol]
   Genes: benK [PP_3165]

25. Benzoate transport in via proton symport  2H
   Benzoate [periplasm] + 2 H+ [periplasm] => Benzoate [cytosol] + 2 H+ [cytosol]
   Genes: dctA-I [PP_1188]

26. Catechol transport via diffusion   periplasm
   Catechol [periplasm] <=> Catechol [cytosol]

27. Cobinamide transport via ABC system (uptake, periplasm), EC 3.6.3.33
   ATP [cytosol] + Cobinamide [periplasm] + H2O [cytosol] => ADP [cytosol] + Cobinamide [cytosol] + H+ [cytosol] + Phosphate [cytosol]
   Genes: (PP_0524 and hmuV [PP_4687] and PP_4688) or (PP_0524 and PP_2417 and PP_2416)

28. Cob(1)alamin transport via ABC system (periplasm), EC 3.6.3.33
   ATP [cytosol] + Cob(I)alamin [periplasm] + H2O [cytosol] => ADP [cytosol] + Cob(I)alamin [cytosol] + H+ [cytosol] + Phosphate [cytosol]
   Genes: (PP_0524 and hmuV [PP_4687] and PP_4688) or (PP_0524 and PP_2417 and PP_2416)

29. Cadmium (Cd+2) transport out via proton antiport (periplasm)
   Cadmium [cytosol] + H+ [periplasm] + Potassium [periplasm] => Cadmium [periplasm] + H+ [cytosol] + Potassium [cytosol]
   Genes: PP_0026

30. L-Cysteinylglycine (Cys-Gly) transport via ABC system (periplasm)
   ATP [cytosol] + Cys Gly [periplasm] + H2O [cytosol] => ADP [cytosol] + Cys Gly [cytosol] + H+ [cytosol] + Phosphate [cytosol]
   Genes: (dppA-I [PP_0882] or dppA-II [PP_0884] or dppA-III [PP_0885]) and dppB [PP_0881] and dppC [PP_0880] and dppD [PP_0879] and dppF [PP_0878]

31. Choline transport via ABC system (periplasm)
   ATP [cytosol] + Choline [periplasm] + H2O [cytosol] => ADP [cytosol] + Choline [cytosol] + H+ [cytosol] + Phosphate [cytosol]
   Genes: (yehX [PP_0868] and (yehW [PP_0869] or PP_0871) and PP_0870) or (cbcV [PP_0294] and cbcW [PP_0295] and cbcX [PP_0296])

32. Creatine transport via proton symport  reversible  periplasm
   Creatine cytosol [periplasm] + H+ [periplasm] <=> Creatine cytosol [cytosol] + H+ [cytosol]
   Genes: PP_3666

33. L-carnitine transport via ABC system (periplasm)
   ATP [cytosol] + L-Carnitine [periplasm] + H2O [cytosol] => ADP [cytosol] + L-Carnitine [cytosol] + H+ [cytosol] + Phosphate [cytosol]
   Genes: (yehX [PP_0868] and (yehW [PP_0869] or PP_0871) and PP_0870) or (caiX [PP_0304] and cbcV [PP_0294] and cbcW [PP_0295])

34. Chromite transport   periplasm to  cytoplasm
   Chromite [periplasm] => Chromite [cytosol]

35. Cretinine transport via proton symport  reversible  periplasm
   Creatinine [periplasm] + H+ [periplasm] <=> Creatinine [cytosol] + H+ [cytosol]

36. Cytosine transport in via proton symport (periplasm)
   Cytosine [periplasm] + H+ [periplasm] => Cytosine [cytosol] + H+ [cytosol]
   Genes: codB [PP_3187]

37. Copper transport out via permease (no H+)
   Cu+ [periplasm] => Cu+ [cytosol]

38. Cyanate transport via proton symport  periplasm
   Hydrogen cyanide [periplasm] + H+ [periplasm] => Hydrogen cyanide [cytosol] + H+ [cytosol]
   Genes: PP_3751 or PP_0970

39. D-cysteine uptake via ABC system (periplasm)
   ATP [cytosol] + D-Cysteine [periplasm] + H2O [cytosol] => ADP [cytosol] + D-Cysteine [cytosol] + H+ [cytosol] + Phosphate [cytosol]

40. Ethanolamine transport in via proton symport
   Ethanolamine [periplasm] + H+ [periplasm] => Ethanolamine [cytosol] + H+ [cytosol]
   Genes: PP_0544

41. Ethanesulfonate transport via ABC system (periplasm)
   ATP [cytosol] + Ethanesulfonate [periplasm] + H2O [cytosol] => ADP [cytosol] + Ethanesulfonate [cytosol] + H+ [cytosol] + Phosphate [cytosol]
   Genes: (tauA [PP_0233] and tauB-II [PP_0232] and tauC [PP_0231]) or (ssuA [PP_0237] and ssuB [PP_0240] and ssuC [PP_0239])

42. Ethanol reversible transport via diffusion (periplasm)
   Ethanol [periplasm] <=> Ethanol [cytosol]
   Genes: PP_s0001

43. Fatty-acid--CoA ligase (pentanoate / valerate transport via vectoral Co-A coupling)
   ATP [cytosol] + CoA [cytosol] + H+ [periplasm] + Pentanoate [periplasm] => AMP [cytosol] + H+ [cytosol] + Diphosphate [cytosol] + Pentanoyl-CoA [cytosol]
   Genes: PP_2213 or fadD-I [PP_4549] or fadD-II [PP_4550]

44. Formaldehyde transport via diffusion (periplasm)
   Formaldehyde [periplasm] <=> Formaldehyde [cytosol]

45. Ferribactin  ABC system  cytoplasm to periplasm
   ATP [cytosol] + Ferribactin Pputida KT2440 specific [cytosol] + H2O [cytosol] => ADP [cytosol] + Ferribactin Pputida KT2440 specific [periplasm] + H+ [cytosol] + Phosphate [cytosol]
   Genes: pvdE [PP_4216]

46. Enterochelin transport (secretion)
   Enterochelin [cytosol] + H+ [periplasm] => Enterochelin [periplasm] + H+ [cytosol]

47. Ferulate transport via diffusion   periplasm
   Ferulate [periplasm] <=> Ferulate [cytosol]

48. Formate transport via proton symport (uptake only, periplasm)
   Formate [periplasm] + H+ [periplasm] => Formate [cytosol] + H+ [cytosol]
   Genes: yfdC [PP_1156]

49. D-fructose transport via PEP:Pyr PTS (periplasm)
   D-Fructose [periplasm] + Phosphoenolpyruvate [cytosol] => D-Fructose 1-phosphate [cytosol] + Pyruvate [cytosol]
   Genes: fruA [PP_0795] and fruB [PP_0793]

50. Pyruvate reversible transport via proton symport (periplasm)
   H+ [periplasm] + Pyruvate [periplasm] <=> H+ [cytosol] + Pyruvate [cytosol]

51. Fumarate transport via proton symport (2 H) (periplasm)
   Fumarate [periplasm] + 2 H+ [periplasm] => Fumarate [cytosol] + 2 H+ [cytosol]
   Genes: dctA-I [PP_1188]

52. Sn-glycerol-3-phosphoethanolamine transport via ABC system (periplasm)
   ATP [cytosol] + Sn-Glycero-3-phosphoethanolamine [periplasm] + H2O [cytosol] => ADP [cytosol] + Sn-Glycero-3-phosphoethanolamine [cytosol] + H+ [cytosol] + Phosphate [cytosol]

53. Sn-glycerol-3-phosphoglycerol transport via ABC system (periplasm)
   ATP [cytosol] + Glycerophosphoglycerol [periplasm] + H2O [cytosol] => ADP [cytosol] + Glycerophosphoglycerol [cytosol] + H+ [cytosol] + Phosphate [cytosol]

54. D-galactarte transport via proton symport, reversible (periplasm)
   D-Galactarate [periplasm] + H+ [periplasm] <=> D-Galactarate [cytosol] + H+ [cytosol]
   Genes: gudP [PP_3600] or PP_4758 or PP_1710

55. D-galacturonate transport via proton symport, reversible (periplasm)
   D-Galacturonate [periplasm] + H+ [periplasm] <=> D-Galacturonate [cytosol] + H+ [cytosol]
   Genes: PP_1167 and dctP [PP_1169] and PP_1168

56. GAproton symport transport
   Gallic acid [periplasm] + H+ [periplasm] <=> Gallic acid [cytosol] + H+ [cytosol]
   Genes: PP_2519

57. Glycaldehyde transport via ABC system  periplasm
   ATP [cytosol] + Glycolaldehyde [periplasm] + H2O [cytosol] => ADP [cytosol] + Glycolaldehyde [cytosol] + H+ [cytosol] + Phosphate [cytosol]
   Genes: PP_2673 and PP_2676

58. D-gluconate transport via proton symport, reversible (periplasm)
   D-Gluconate [periplasm] + H+ [periplasm] <=> D-Gluconate [cytosol] + H+ [cytosol]
   Genes: gntT [PP_3417] or PP_0652

59. D-glucarate transport via proton symport, reversible (periplasm)
   D-Glucarate [periplasm] + H+ [periplasm] <=> D-Glucarate [cytosol] + H+ [cytosol]
   Genes: gudP [PP_3600] or PP_4758 or PP_1710

60. D-glucuronate transport via proton symport, reversible (periplasm)
   D-Glucuronate [periplasm] + H+ [periplasm] <=> D-Glucuronate [cytosol] + H+ [cytosol]
   Genes: PP_1167 and dctP [PP_1169] and PP_1168

61. D-glucose transport via ABC system (periplasm), EC 3.6.3.17
   ATP [cytosol] + D-Glucose [periplasm] + H2O [cytosol] => ADP [cytosol] + D-Glucose [cytosol] + H+ [cytosol] + Phosphate [cytosol]
   Genes: gtsA [PP_1015] and gtsB [PP_1016] and gtsC [PP_1017] and gtsD [PP_1018]

62. Glutarate reversible transport via symport  periplasm
   Glutarate [periplasm] + H+ [periplasm] <=> Glutarate [cytosol] + H+ [cytosol]
   Genes: kgtP [PP_1400]

63. L-glutamate transport via ABC system (periplasm), EC 3.6.3.21
   ATP [cytosol] + L-Glutamate [periplasm] + H2O [cytosol] => ADP [cytosol] + L-Glutamate [cytosol] + H+ [cytosol] + Phosphate [cytosol]
   Genes: (yhdW [PP_1297] and yhdY [PP_1299] and yhdZ [PP_1300] and yhdX [PP_1298]) or (gltI [PP_1071] and gltJ [PP_1070] and gltL [PP_1068] and gltK [PP_1069])

64. L-glutamate transport via proton symport, reversible (periplasm)
   L-Glutamate [periplasm] + H+ [periplasm] => L-Glutamate [cytosol] + H+ [cytosol]
   Genes: gltP [PP_0137]

65. Na+/glutamate symport (periplasm)
   L-Glutamate [periplasm] + Sodium [periplasm] => L-Glutamate [cytosol] + Sodium [cytosol]
   Genes: gltS [PP_0996]

66. Glyceraldehyde facilitated diffusion (periplasm)
   D-Glyceraldehyde [periplasm] <=> D-Glyceraldehyde [cytosol]
   Genes: glpF [PP_1076]

67. Glycine betaine transport via ABC system (periplasm)
   ATP [cytosol] + Glycine betaine [periplasm] + H2O [cytosol] => ADP [cytosol] + Glycine betaine [cytosol] + H+ [cytosol] + Phosphate [cytosol]
   Genes: (yehX [PP_0868] and (yehW [PP_0869] or PP_0871) and PP_0870) or (cbcV [PP_0294] and cbcW [PP_0295] and cbcX [PP_0296]) or (betX [PP_1741] and cbcV [PP_0294] and cbcW [PP_0295])

68. Glycine betaine transport via proton symport (periplasm)
   Glycine betaine [periplasm] + H+ [periplasm] => Glycine betaine [cytosol] + H+ [cytosol]
   Genes: proP [PP_2914]

69. Betaine transport  sodium symport
   Glycine betaine [periplasm] + Sodium [periplasm] => Glycine betaine [cytosol] + Sodium [cytosol]
   Genes: betT-II [PP_0229] or betT-I [PP_5061] or betT-III [PP_3957] or PP_5374

70. D-glycerate transport via proton symport, reversible (periplasm)
   (R)-Glycerate [periplasm] + H+ [periplasm] <=> (R)-Glycerate [cytosol] + H+ [cytosol]
   Genes: gudP [PP_3600]

71. Glycolate transport via proton symport, reversible (periplasm)
   Glycolate [periplasm] + H+ [periplasm] <=> Glycolate [cytosol] + H+ [cytosol]
   Genes: lldP [PP_4735]

72. Glycolate transport via sodium symport (periplasm)
   Glycolate [periplasm] + Sodium [periplasm] => Glycolate [cytosol] + Sodium [cytosol]
   Genes: actP-I [PP_1743]

73. Glycerol transport via channel (periplasm)
   Glycerol [cytosol] <=> Glycerol [periplasm]
   Genes: glpF [PP_1076]

74. Glycine transport in via proton symport (periplasm)
   Glycine [periplasm] + H+ [periplasm] => Glycine [cytosol] + H+ [cytosol]
   Genes: cycA [PP_4840]

75. Glycine transport in via sodium symport (periplasm)
   Glycine [periplasm] + Sodium [periplasm] => Glycine [cytosol] + Sodium [cytosol]
   Genes: PP_0496

76. Glutathione export via ABC system (cytoplasm to periplasm)
   ATP [cytosol] + Reduced glutathione [cytosol] + H2O [cytosol] => ADP [cytosol] + Reduced glutathione [periplasm] + H+ [cytosol] + Phosphate [cytosol]

77. Guanine transport in via proton symport (periplasm)
   Guanine [periplasm] + H+ [periplasm] => Guanine [cytosol] + H+ [cytosol]
   Genes: uacT [PP_4290] or PP_4284

78. H2O transport via diffusion (periplasm)
   H2O [periplasm] <=> H2O [cytosol]
   Genes: aqpZ [PP_4282] or PP_s0001

79. H2s transport (periplasm)
   Hydrogen sulfide [cytosol] => Hydrogen sulfide [periplasm]

80. S 3 Hydroxyacetylthio acid transport diffusion C40   periplasm
   3 Hydroxy 4 acetylthiobutanoic acid [periplasm] <=> 3 Hydroxy 4 acetylthiobutanoic acid [cytosol]

81. Mercury  Hg2  transport via diffusion  periplasm to cytoplasm
   Mercury charged 2 [periplasm] => Mercury charged 2 [cytosol]

82. Homogentisate transport in via proton symport  periplam
   H+ [periplasm] + Homogentisate [periplasm] => H+ [cytosol] + Homogentisate [cytosol]

83. L-histidine transport via ABC system (periplasm), EC 3.6.3.21
   ATP [cytosol] + H2O [cytosol] + L-Histidine [periplasm] => ADP [cytosol] + H+ [cytosol] + L-Histidine [cytosol] + Phosphate [cytosol]
   Genes: yhdW [PP_1297] and yhdY [PP_1299] and yhdZ [PP_1300] and yhdX [PP_1298]

84. L-histidine reversible transport via proton symport (periplasm)
   H+ [periplasm] + L-Histidine [periplasm] <=> H+ [cytosol] + L-Histidine [cytosol]
   Genes: aroP-I [PP_0927] or yhhS [PP_4492]

85. Hypoxanthine transport in via proton symport (periplasm)
   H+ [periplasm] + Hypoxanthine [periplasm] => H+ [cytosol] + Hypoxanthine [cytosol]
   Genes: PP_4284

86. Citrate transport via sodium symport  periplasm
   Isocitrate [periplasm] + Sodium [periplasm] => Isocitrate [cytosol] + Sodium [cytosol]
   Genes: PP_1416 and PP_1417 and PP_1418

87. Isocitrate transport in via proton symport
   H+ [periplasm] + Isocitrate [periplasm] <=> H+ [cytosol] + Isocitrate [cytosol]
   Genes: yraO [PP_2057] or citN [PP_0147] or PP_2703

88. L-isoleucine transport via ABC system (periplasm)
   ATP [cytosol] + H2O [cytosol] + L-Isoleucine [periplasm] => ADP [cytosol] + H+ [cytosol] + L-Isoleucine [cytosol] + Phosphate [cytosol]
   Genes: (livF-I [PP_1137] and livG [PP_1138] and livM [PP_1139] and livH [PP_1140] and livK [PP_1141]) or (livF-II [PP_4863] and braF [PP_4864] and braD [PP_4866] and PP_4867 and braE [PP_4865]) or (yhdW [PP_1297] and yhdY [PP_1299] and yhdZ [PP_1300] and yhdX [PP_1298])

89. L-isoleucine reversible transport via proton symport (periplasm)
   H+ [periplasm] + L-Isoleucine [periplasm] <=> H+ [cytosol] + L-Isoleucine [cytosol]
   Genes: brnQ [PP_4184]

90. Indole transport diffusion   irreversible
   Indole [periplasm] => Indole [cytosol]

91. Isethionate transport via ABC system (periplasm)
   ATP [cytosol] + H2O [cytosol] + Isethionic acid [periplasm] => ADP [cytosol] + H+ [cytosol] + Isethionic acid [cytosol] + Phosphate [cytosol]
   Genes: (ssuA [PP_0237] and ssuB [PP_0240] and ssuC [PP_0239]) or (tauA [PP_0233] and tauB-II [PP_0232] and tauC [PP_0231])

92. Lactose transport via proton aniport (periplasm)
   H+ [periplasm] + Lactose [cytosol] => H+ [cytosol] + Lactose [periplasm]
   Genes: sotB [PP_2428]

93. L-leucine transport via ABC system (periplasm)
   ATP [cytosol] + H2O [cytosol] + L-Leucine [periplasm] => ADP [cytosol] + H+ [cytosol] + L-Leucine [cytosol] + Phosphate [cytosol]
   Genes: (livF-I [PP_1137] and livG [PP_1138] and livM [PP_1139] and livH [PP_1140] and livK [PP_1141]) or (yhdW [PP_1297] and yhdY [PP_1299] and yhdZ [PP_1300] and yhdX [PP_1298]) or (livF-II [PP_4863] and braF [PP_4864] and braD [PP_4866] and PP_4867 and braE [PP_4865])

94. L-leucine reversible transport via proton symport (periplasm)
   H+ [periplasm] + L-Leucine [periplasm] <=> H+ [cytosol] + L-Leucine [cytosol]
   Genes: brnQ [PP_4184]

95. L-lysine transport via ABC system (periplasm), EC 3.6.3.21
   ATP [cytosol] + H2O [cytosol] + L-Lysine [periplasm] => ADP [cytosol] + H+ [cytosol] + L-Lysine [cytosol] + Phosphate [cytosol]
   Genes: (hisP [PP_4483] and hisM [PP_4484] and hisQ [PP_4485] and argT [PP_4486]) or (PP_0280 and PP_0281 and artJ [PP_0282] and aotP [PP_0283]) or (PP_3593 and PP_3594 and PP_3595 and PP_3597)

96. L-lactate reversible transport via proton symport (periplasm)
   H+ [periplasm] + L-Lactate [periplasm] <=> H+ [cytosol] + L-Lactate [cytosol]
   Genes: lldP [PP_4735]

97. D-Malate transport via proton symport (2 H) (periplasm)
   2 H+ [periplasm] + D-Malate [periplasm] => 2 H+ [cytosol] + D-Malate [cytosol]

98. Malate transport via proton symport (2 H) (periplasm)
   2 H+ [periplasm] + L-Malate [periplasm] => 2 H+ [cytosol] + L-Malate [cytosol]
   Genes: dctA-I [PP_1188] or dctA-II [PP_2056] or dctA-III [PP_2255]

99. Cytosine transport in via proton symport  periplasm
   5-Methylcytosine [periplasm] + H+ [periplasm] => 5-Methylcytosine [cytosol] + H+ [cytosol]
   Genes: codB [PP_3187]

100. Melibiose transport in via antiport (periplasm)
   H+ [periplasm] + Melibiose [cytosol] => H+ [cytosol] + Melibiose [periplasm]
   Genes: sotB [PP_2428]

101. Methanol reversible transport via diffusion (periplasm)
   Methanol [periplasm] <=> Methanol [cytosol]
   Genes: PP_s0001

102. D-methionine transport via ABC system (periplasm)
   ATP [cytosol] + H2O [cytosol] + D-Methionine [periplasm] => ADP [cytosol] + H+ [cytosol] + D-Methionine [cytosol] + Phosphate [cytosol]
   Genes: (metI [PP_0113] and metN [PP_0114] and metQ [PP_0112]) or (metP [PP_0219] and metNB [PP_0220] and PP_0221)

103. L-methionine transport via ABC system (periplasm)
   ATP [cytosol] + H2O [cytosol] + L-Methionine [periplasm] => ADP [cytosol] + H+ [cytosol] + L-Methionine [cytosol] + Phosphate [cytosol]
   Genes: (yhdW [PP_1297] and yhdY [PP_1299] and yhdZ [PP_1300] and yhdX [PP_1298]) or (metI [PP_0113] and metN [PP_0114] and metQ [PP_0112]) or (metP [PP_0219] and metNB [PP_0220] and PP_0221)

104. S-methylmethionine permease (periplasm)
   H+ [periplasm] + S-Methyl-L-methionine [periplasm] => H+ [cytosol] + S-Methyl-L-methionine [cytosol]
   Genes: mmuP [PP_0660]

105. Methanesulfonate transport via ABC system (periplasm)
   ATP [cytosol] + H2O [cytosol] + Methanesulfonate [periplasm] => ADP [cytosol] + H+ [cytosol] + Methanesulfonate [cytosol] + Phosphate [cytosol]
   Genes: (tauA [PP_0233] and tauB-II [PP_0232] and tauC [PP_0231]) or (ssuA [PP_0237] and ssuB [PP_0240] and ssuC [PP_0239])

106. Passive diffusion
   M-Xylene [periplasm] <=> M-Xylene [cytosol]

107. Nicotinic acid transport via proton symport  periplasm
   H+ [periplasm] + Nicotinate [periplasm] <=> H+ [cytosol] + Nicotinate [cytosol]
   Genes: nicT [PP_3940]

108. Sodium transport out via proton antiport (cytoplasm to periplasm)
   H+ [periplasm] + Sodium [cytosol] <=> H+ [cytosol] + Sodium [periplasm]
   Genes: PP_1587 or nhaP [PP_4974]

109. Sodium transport out via proton antiport (cytoplasm to periplasm)
   H+ [periplasm] + Sodium [cytosol] => H+ [cytosol] + Sodium [periplasm]
   Genes: mrpAB [PP_2230] and mrpC [PP_2229] and mrpD [PP_2228] and mrpE [PP_2227] and mrpF [PP_2226] and mrpG [PP_2225]

110. Ammonia transport out via proton antiport
   H+ [periplasm] + Ammonium [cytosol] => H+ [cytosol] + Ammonium [periplasm]
   Genes: cvrA [PP_5066]

111. Nickel transport out via antiport (periplasm)
   H+ [periplasm] + Potassium [periplasm] + Nickel [cytosol] => H+ [cytosol] + Potassium [cytosol] + Nickel [periplasm]
   Genes: PP_0026

112. Nitrate transport in via proton symport (periplasm)
   H+ [periplasm] + Nitrate [periplasm] => H+ [cytosol] + Nitrate [cytosol]
   Genes: nasA [PP_2092]

113. Nitrate transport via ABC system (periplasm), EC 3.6.3.26
   ATP [cytosol] + H2O [cytosol] + Nitrate [periplasm] => ADP [cytosol] + H+ [cytosol] + Nitrate [cytosol] + Phosphate [cytosol]
   Genes: (PP_0207 and tauB-I [PP_0209] and PP_0208) or (PP_3636 and PP_3637 and PP_3635)

114. Oxaloacetate transport via proton symport 2 H  periplasm
   2 H+ [periplasm] + Oxaloacetate [periplasm] => 2 H+ [cytosol] + Oxaloacetate [cytosol]
   Genes: dctA-I [PP_1188]

115. Orotate transport via proton symport (2 H) (periplasm)
   2 H+ [periplasm] + Orotate [periplasm] => 2 H+ [cytosol] + Orotate [cytosol]
   Genes: dctA-II [PP_2056] or dctA-III [PP_2255]

116. OxalateH antiporter  periplasm
   H+ [cytosol] + Oxalate [periplasm] <=> H+ [periplasm] + Oxalate [cytosol]

117. Methyltoluene passive diffusion
   O methyltoluene [periplasm] => O methyltoluene [cytosol]

118. Phosphatidate transport via ABC system (n-C12:0, periplasm)
   ATP [cytosol] + H2O [cytosol] + 1,2-didodecanoyl-sn-glycerol 3-phosphate [cytosol] => ADP [cytosol] + H+ [cytosol] + 1,2-didodecanoyl-sn-glycerol 3-phosphate [periplasm] + Phosphate [cytosol]
   Genes: msbA [PP_4935]

119. Phosphatidate transport via ABC system (n-C16:0, periplasm)
   ATP [cytosol] + H2O [cytosol] + 1,2-dihexadecanoyl-sn-glycerol 3-phosphate [cytosol] => ADP [cytosol] + H+ [cytosol] + 1,2-dihexadecanoyl-sn-glycerol 3-phosphate [periplasm] + Phosphate [cytosol]
   Genes: msbA [PP_4935]

120. Phosphatidate transport via ABC system (n-C16:1, periplasm)
   ATP [cytosol] + H2O [cytosol] + 1,2-dihexadec-9-enoyl-sn-glycerol 3-phosphate [cytosol] => ADP [cytosol] + H+ [cytosol] + 1,2-dihexadec-9-enoyl-sn-glycerol 3-phosphate [periplasm] + Phosphate [cytosol]
   Genes: msbA [PP_4935]

121. Phosphatidate transport via ABC system (n-C18:0, periplasm)
   ATP [cytosol] + H2O [cytosol] + 1,2-dioctadecanoyl-sn-glycerol 3-phosphate [cytosol] => ADP [cytosol] + H+ [cytosol] + 1,2-dioctadecanoyl-sn-glycerol 3-phosphate [periplasm] + Phosphate [cytosol]
   Genes: msbA [PP_4935]

122. Phosphatidate transport via ABC system (n-C18:1, periplasm)
   ATP [cytosol] + H2O [cytosol] + 1,2-dioctadec-11-enoyl-sn-glycerol 3-phosphate [cytosol] => ADP [cytosol] + H+ [cytosol] + 1,2-dioctadec-11-enoyl-sn-glycerol 3-phosphate [periplasm] + Phosphate [cytosol]
   Genes: msbA [PP_4935]

123. Phenylacetic acid transport via sodium symport MSF
   Sodium [periplasm] + Phenylacetic acid [periplasm] <=> Sodium [cytosol] + Phenylacetic acid [cytosol]
   Genes: actP-III [PP_3272]

124. Na+/Propionate symporter (periplasm)
   Sodium [periplasm] + Propionate (n-C3:0) [periplasm] => Sodium [cytosol] + Propionate (n-C3:0) [cytosol]

125. Lead transport diffusion
   Pb2 [periplasm] => Pb2 [cytosol]

126. Phosphatidylethanolamine transport via ABC system (n-C12:0, periplasm)
   ATP [cytosol] + H2O [cytosol] + Phosphatidylethanolamine (didodecanoyl, n-C12:0) [cytosol] => ADP [cytosol] + H+ [cytosol] + Phosphatidylethanolamine (didodecanoyl, n-C12:0) [periplasm] + Phosphate [cytosol]
   Genes: msbA [PP_4935]

127. Phosphatidylethanolamine transport via ABC system (n-C14:0, periplasm)
   ATP [cytosol] + H2O [cytosol] + Phosphatidylethanolamine (ditetradecanoyl, n-C14:0) [cytosol] => ADP [cytosol] + H+ [cytosol] + Phosphatidylethanolamine (ditetradecanoyl, n-C14:0) [periplasm] + Phosphate [cytosol]
   Genes: msbA [PP_4935]

128. Phosphatidylethanolamine transport via ABC system (n-C14:1, periplasm)
   ATP [cytosol] + H2O [cytosol] + Phosphatidylethanolamine (ditetradec-7-enoyl, n-C14:1) [cytosol] => ADP [cytosol] + H+ [cytosol] + Phosphatidylethanolamine (ditetradec-7-enoyl, n-C14:1) [periplasm] + Phosphate [cytosol]
   Genes: msbA [PP_4935]

129. Phosphatidylethanolamine transport via ABC system (n-C16:0, periplasm)
   ATP [cytosol] + H2O [cytosol] + Phosphatidylethanolamine (dihexadecanoyl, n-C16:0) [cytosol] => ADP [cytosol] + H+ [cytosol] + Phosphatidylethanolamine (dihexadecanoyl, n-C16:0) [periplasm] + Phosphate [cytosol]
   Genes: msbA [PP_4935]

130. Phosphatidylethanolamine transport via ABC system (n-C16:1, periplasm)
   ATP [cytosol] + H2O [cytosol] + Phosphatidylethanolamine (dihexadec-9enoyl, n-C16:1) [cytosol] => ADP [cytosol] + H+ [cytosol] + Phosphatidylethanolamine (dihexadec-9enoyl, n-C16:1) [periplasm] + Phosphate [cytosol]
   Genes: msbA [PP_4935]

131. Phosphatidylethanolamine transport via ABC system (n-C18:0, periplasm)
   ATP [cytosol] + H2O [cytosol] + Phosphatidylethanolamine (dioctadecanoyl, n-C18:0) [cytosol] => ADP [cytosol] + H+ [cytosol] + Phosphatidylethanolamine (dioctadecanoyl, n-C18:0) [periplasm] + Phosphate [cytosol]
   Genes: msbA [PP_4935]

132. Phosphatidylethanolamine transport via ABC system (n-C18:1, periplasm)
   ATP [cytosol] + H2O [cytosol] + Phosphatidylethanolamine (dioctadec-11-enoyl, n-C18:1) [cytosol] => ADP [cytosol] + H+ [cytosol] + Phosphatidylethanolamine (dioctadec-11-enoyl, n-C18:1) [periplasm] + Phosphate [cytosol]
   Genes: msbA [PP_4935]

133. Phosphatidylglycerol transport via ABC system (n-C12:0, periplasm)
   ATP [cytosol] + H2O [cytosol] + Phosphatidylglycerol (didodecanoyl, n-C12:0) [cytosol] => ADP [cytosol] + H+ [cytosol] + Phosphatidylglycerol (didodecanoyl, n-C12:0) [periplasm] + Phosphate [cytosol]
   Genes: msbA [PP_4935]

134. Phosphatidylglycerol transport via ABC system (n-C14:0, periplasm)
   ATP [cytosol] + H2O [cytosol] + Phosphatidylglycerol (ditetradecanoyl, n-C14:0) [cytosol] => ADP [cytosol] + H+ [cytosol] + Phosphatidylglycerol (ditetradecanoyl, n-C14:0) [periplasm] + Phosphate [cytosol]
   Genes: msbA [PP_4935]

135. Phosphatidylglycerol transport via ABC system (n-C14:1, periplasm)
   ATP [cytosol] + H2O [cytosol] + Phosphatidylglycerol (ditetradec-7-enoyl, n-C14:1) [cytosol] => ADP [cytosol] + H+ [cytosol] + Phosphatidylglycerol (ditetradec-7-enoyl, n-C14:1) [periplasm] + Phosphate [cytosol]
   Genes: msbA [PP_4935]

136. Phosphatidylglycerol transport via ABC system (n-C16:0, periplasm)
   ATP [cytosol] + H2O [cytosol] + Phosphatidylglycerol (dihexadecanoyl, n-C16:0) [cytosol] => ADP [cytosol] + H+ [cytosol] + Phosphatidylglycerol (dihexadecanoyl, n-C16:0) [periplasm] + Phosphate [cytosol]
   Genes: msbA [PP_4935]

Subsystem: Transport, Inner Membrane